O-Antigen nucleotide sugar biosynthesis - Legionella pneumophila subsp. pneumophila Philadelphia 1 (serogroup 1)
KEGG pathway lpn00541
Organism: Legionella pneumophila subsp. pneumophila Philadelphia 1 (serogroup 1) (Prokaryotes > Bacteria > other Gammaproteobacteria > Legionella)
Derived from the reference map by orthology, which does not show that the pathway is active here.
Class: Metabolism > Glycan biosynthesis and metabolism

dTDP-L-Rha biosynthesis, Glc-1P => dTDP-L-Rha (module M00793, complete in this genome)
1) D-Glucose 1-phosphate => dTDP-glucose. dTTP + D-Glucose 1-phosphate <=> Diphosphate + dTDP-glucose (R02328, EC 2.7.7.24). Catalysed by glucose-1-phosphate thymidylyltransferase: rfbA (lpg0760).
2) dTDP-glucose => dTDP-4-oxo-6-deoxy-D-glucose. dTDP-glucose <=> dTDP-4-oxo-6-deoxy-D-glucose + H2O (R06513, EC 4.2.1.46). Catalysed by dTDP-glucose 4,6-dehydratase: rfbB (lpg0758).
3) dTDP-4-oxo-6-deoxy-D-glucose <=> dTDP-4-dehydro-beta-L-rhamnose (R06514, EC 5.1.3.13). Catalysed by dTDP-4-dehydrorhamnose 3,5-epimerase: lpg0756.
4) dTDP-4-dehydro-beta-L-rhamnose => dTDP-L-rhamnose. dTDP-L-rhamnose + NADP+ <=> dTDP-4-dehydro-beta-L-rhamnose + NADPH + H+ (R02777, EC 1.1.1.133). Catalysed by dTDP-4-dehydrorhamnose reductase: lpg0757.

Further reactions
CDP-4-dehydro-6-deoxy-D-glucose => CDP-4-dehydro-3,6-dideoxy-D-glucose. CDP-4-dehydro-3,6-dideoxy-D-glucose + NAD+ + H2O <=> CDP-4-dehydro-6-deoxy-D-glucose + NADH + H+ (R03391, EC 1.17.1.1). Catalysed by CDP-4-dehydro-6-deoxyglucose reductase, E3: ubiB (lpg2932).
CDP-4-dehydro-6-deoxy-D-glucose => CDP-4-dehydro-3,6-dideoxy-D-glucose. CDP-4-dehydro-3,6-dideoxy-D-glucose + NADP+ + H2O <=> CDP-4-dehydro-6-deoxy-D-glucose + NADPH + H+ (R03392, EC 1.17.1.1). Catalysed by CDP-4-dehydro-6-deoxyglucose reductase, E3: ubiB.
UDP-2-acetamido-2-deoxy-alpha-D-ribo-hex-3-uluronate => UDP-2-acetamido-3-amino-2,3-dideoxy-alpha-D-glucuronate. UDP-2-acetamido-2-deoxy-alpha-D-ribo-hex-3-uluronate + L-Glutamate <=> UDP-2-acetamido-3-amino-2,3-dideoxy-alpha-D-glucuronate + 2-Oxoglutarate (R10141, EC 2.6.1.98). Catalysed by UDP-2-acetamido-2-deoxy-ribo-hexuluronate aminotransferase: lpg1424.
D-Mannose 1-phosphate <=> GDP-mannose. GTP + D-Mannose 1-phosphate <=> Diphosphate + GDP-mannose (R00885, EC 2.7.7.13). Catalysed by mannose-1-phosphate guanylyltransferase / mannose-6-phosphate isomerase: rfbA (lpg2887).
N-Acetyl-alpha-D-glucosamine 1-phosphate => UDP-N-acetyl-alpha-D-glucosamine. UTP + N-Acetyl-alpha-D-glucosamine 1-phosphate <=> Diphosphate + UDP-N-acetyl-alpha-D-glucosamine (R00416, EC 2.7.7.23). Catalysed by bifunctional UDP-N-acetylglucosamine pyrophosphorylase / glucosamine-1-phosphate N-acetyltransferase: glmU (lpg2875).

Other genes on the map
lpg2486: phosphomannomutase [K01840, K15778; EC 5.4.2.8, 5.4.2.8, 5.4.2.2]

Modules complete in this genome
CMP-KDO biosynthesis, ribulose-5P => CMP-KDO (M00063)
dTDP-L-Rha biosynthesis, Glc-1P => dTDP-L-Rha (M00793)
CMP-Leg5Ac7Ac biosynthesis, UDP-BacNAc4NAc => CMP-Leg5Ac7Ac (M01011)
